One subsystem of Anaeromyxobacter_dehalogenans_2CP-C_SEED_model (yw595/SEED), a genome-scale metabolic model of Anaeromyxobacter dehalogenans: 4 reactions and 4 genes.

- L-Alanine + H+ + Pimeloyl-CoA → CoA + CO2 + 8-Amino-7-oxononanoate in the cytosol. 6-Carboxyhexanoyl-CoA:L-alanine C-carboxyhexanoyltransferase (EC 2.3.1.47), encoded by peg.3441.
- S-Adenosyl-L-methionine + 8-Amino-7-oxononanoate ⇌ 7-8-Diaminononanoate + S-Adenosyl-4-methylthio-2-oxobutanoate in the cytosol. S-Adenosyl-L-methionine:8-amino-7-oxononanoate aminotransferase (EC 2.6.1.62), encoded by peg.69.
- ATP + CO2 + 7-8-Diaminononanoate → ADP + Phosphate + 3 H+ + Dethiobiotin in the cytosol. 7,8-Diaminononanoate:carbon-dioxide cyclo-ligase (EC 6.3.3.3), encoded by peg.70.
- PPi + Biotinyl-5-AMP → ATP + H+ + BIOT in the cytosol. Biotin:CoA ligase (AMP-forming) (EC 6.2.1.11), encoded by peg.2380.

Subsystem: Biotin biosynthesis